Pentose phosphate pathway in an organism or community that the file does not name
Subsystem of SRR9220375.asm1 (Gibbons-Lab/2021_microbiome_course_data), a genome-scale metabolic model of an organism or community that the file does not name. It holds 15 reactions and 41 genes.
The model file names no subsystems; reactions are grouped by the subsystem or pathway that their identifiers have in BiGG, VMH, KEGG or MetaCyc, so a group may be only a fragment of its pathway.

1. Glucose 6-phosphate dehydrogenase (G6PDH2r), EC 1.1.1.363, 1.1.1.49
   D-Glucose 6-phosphate + Nicotinamide adenine dinucleotide phosphate ⇌ 6-phospho-D-glucono-1,5-lactone + H+ + Nicotinamide adenine dinucleotide phosphate - reduced  (cytosol)
   Genes: k141_1206_350 or k141_588_6

2. 6-phosphogluconolactonase (PGL), EC 3.1.1.31
   6-phospho-D-glucono-1,5-lactone + H2O → 6-Phospho-D-gluconate + H+  (cytosol)
   Genes: k141_1008_4 or k141_1592_176 or k141_1691_3 or k141_588_5 or k141_588_6

3. 6-phosphogluconate dehydratase (EDD), EC 4.2.1.12
   6-Phospho-D-gluconate → 2-Dehydro-3-deoxy-D-gluconate 6-phosphate + H2O  (cytosol)
   Genes: k141_1206_113 or k141_1206_349 or k141_1374_7

4. 2-dehydro-3-deoxy-phosphogluconate aldolase (EDA), EC 4.1.2.14, 4.1.2.55
   2-Dehydro-3-deoxy-D-gluconate 6-phosphate → Glyceraldehyde 3-phosphate + Pyruvate  (cytosol)
   Genes: k141_1206_348 or k141_203_162 or k141_49_2

5. Transaldolase (TALA), EC 2.2.1.2
   Glyceraldehyde 3-phosphate + Sedoheptulose 7-phosphate ⇌ D-Erythrose 4-phosphate + D-Fructose 6-phosphate  (cytosol)
   Genes: k141_1531_41 or k141_288_4 or k141_550_205 or k141_685_93

6. Sedoheptulose 1,7-bisphosphate D-glyceraldehyde-3-phosphate-lyase (FBA3), EC 4.1.2.13
   Sedoheptulose 1,7-bisphosphate ⇌ Dihydroxyacetone phosphate + D-Erythrose 4-phosphate  (cytosol)
   Genes: k141_147_1 or k141_203_119 or k141_695_48 or k141_770_139

7. Transketolase (TKT2), EC 2.2.1.1
   D-Erythrose 4-phosphate + D-Xylulose 5-phosphate ⇌ D-Fructose 6-phosphate + Glyceraldehyde 3-phosphate  (cytosol)
   Genes: k141_1192_4 or k141_1374_66 or k141_1592_349 or k141_1592_350 or k141_550_206 or k141_695_33 or (k141_1592_349 and k141_1592_350)

8. Transketolase (TKT1), EC 2.2.1.1
   Alpha-D-Ribose 5-phosphate + D-Xylulose 5-phosphate ⇌ Glyceraldehyde 3-phosphate + Sedoheptulose 7-phosphate  (cytosol)
   Genes: k141_1192_4 or k141_1374_66 or k141_1592_349 or k141_1592_350 or k141_550_206 or k141_695_33 or (k141_1592_349 and k141_1592_350)

9. Phosphofructokinase (s7p) (PFK_3), EC 2.7.1.11
   ATP + Sedoheptulose 7-phosphate → ADP + H+ + Sedoheptulose 1,7-bisphosphate  (cytosol)
   Genes: k141_685_61 or k141_896_9

10. Sedoheptulose-bisphosphatase (SBP), EC 3.1.3.11, 3.1.3.37
   H2O + Sedoheptulose 1,7-bisphosphate → Phosphate + Sedoheptulose 7-phosphate  (cytosol)
   Genes: k141_282_1 or k141_685_70

11. Phosphogluconate dehydrogenase (GND), EC 1.1.1.351, 1.1.1.44
   6-Phospho-D-gluconate + Nicotinamide adenine dinucleotide phosphate → CO2 + Nicotinamide adenine dinucleotide phosphate - reduced + D-Ribulose 5-phosphate  (cytosol)
   Genes: k141_588_7 or k141_770_198 or k141_972_130

12. Ribulose 5-phosphate 3-epimerase (RPE), EC 5.1.3.1
   D-Ribulose 5-phosphate ⇌ D-Xylulose 5-phosphate  (cytosol)
   Genes: k141_1472_1 or k141_229_141 or k141_925_42

13. Ribose-5-phosphate isomerase (RPI), EC 5.3.1.6
   Alpha-D-Ribose 5-phosphate ⇌ D-Ribulose 5-phosphate  (cytosol)
   Genes: k141_1192_5 or k141_695_56 or k141_925_37

14. Glucose 6 phosphate isomerase (G6PI), EC 5.1.3.15, 5.3.1.9
   D-Glucose 6-phosphate ⇌ Beta D glucose 6 phosphate  (cytosol)
   Genes: k141_1349_2 or k141_925_123

15. Beta-D-Glucose-6-phosphate NADP+ 1-oxoreductase (G6PBDH), EC 1.1.1.363, 1.1.1.49
   Beta D glucose 6 phosphate + Nicotinamide adenine dinucleotide phosphate → 6-phospho-D-glucono-1,5-lactone + H+ + Nicotinamide adenine dinucleotide phosphate - reduced  (cytosol)
   Genes: k141_1206_350 or k141_588_6